Starch metabolism in Bacteroides fluxus YIT 12057
Subsystem of EMBL GEMs Bacteroides fluxus YIT 12057, a genome-scale metabolic model of Bacteroides fluxus YIT 12057. It holds 3 reactions and 2 genes.
The model file names no subsystems; reactions are grouped by the subsystem or pathway that their identifiers have in BiGG, VMH, KEGG or MetaCyc, so a group may be only a fragment of its pathway.

reaction | equation | compartment | EC | gene rule | PMID
AMYe: Starch hydrolysis by alpha-1,4-amylase and alpha-1,6 pullulanase | 499 H2O + Starch n=1200 repeat units (300 repeat units amylose, 900 repeat units amylopectin, corresponds to potatoe starch) -> 100 D-Glucose + 100 Maltose + 300 Maltotriose | extracellular space | - | HMPREF9446_RS00045 [WP_009123394_1] and pulA [WP_009124123_1] | -
AMYLe: Amylose hydrolysis by alpha-1,4-amylase | 199 H2O + Amylose (n=300 repeat units, alpha-1,4-glc) -> 100 D-Glucose + 100 Maltose | extracellular space | - | HMPREF9446_RS00045 [WP_009123394_1] | -
PULLe: Pullulane hydrolysis by alpha-1,6 pullulanase and ? | 399 H2O + Pullulan (n=1200 repeat units, alpha-1,4 and alph-1,6 bounds) -> 400 Maltotriose | extracellular space | - | pulA [WP_009124123_1] | -

Genes: HMPREF9446_RS00045, pulA